A KEGG organism pathway
Organism: Nitrosomonas communis (Prokaryotes > Bacteria > Betaproteobacteria > Nitrosomonas)
The steps and any description are KEGG's general ones. This genome's genes are matched to them by orthology.

[Reaction sequence 1]
1) beta-D-Glucose 6-phosphate => D-Glucono-1,5-lactone 6-phosphate. beta-D-Glucose 6-phosphate + NADP+ <=> D-Glucono-1,5-lactone 6-phosphate + NADPH + H+ (R02736, EC 1.1.1.363, 1.1.1.49). Catalysed by glucose-6-phosphate 1-dehydrogenase: AAW31_07275, AAW31_18045. Alternatively: beta-D-Glucose 6-phosphate + NAD+ <=> D-Glucono-1,5-lactone 6-phosphate + NADH + H+ (R10907, EC 1.1.1.363). Catalysed by glucose-6-phosphate 1-dehydrogenase: AAW31_07275, AAW31_18045.
2) D-Glucono-1,5-lactone 6-phosphate => 6-Phospho-D-gluconate. D-Glucono-1,5-lactone 6-phosphate + H2O <=> 6-Phospho-D-gluconate (R02035, EC 3.1.1.31). Catalysed by 6-phosphogluconolactonase: AAW31_15930.
3) 6-Phospho-D-gluconate => D-Ribulose 5-phosphate. 6-Phospho-D-gluconate + NADP+ <=> D-Ribulose 5-phosphate + CO2 + NADPH + H+ (R01528, EC 1.1.1.44). Catalysed by 6-phosphogluconate dehydrogenase: AAW31_07280. Alternatively: 6-Phospho-D-gluconate + NAD+ <=> D-Ribulose 5-phosphate + CO2 + NADH + H+ (R10221, EC 1.1.1.343). Catalysed by 6-phosphogluconate dehydrogenase: AAW31_07280.
4) D-Ribulose 5-phosphate <=> D-Xylulose 5-phosphate (R01529, EC 5.1.3.1). Catalysed by ribulose-phosphate 3-epimerase: AAW31_03085.
5) From the product of step 3: D-Ribulose 5-phosphate <=> D-Ribose 5-phosphate. D-Ribose 5-phosphate <=> D-Ribulose 5-phosphate (R01056, EC 5.3.1.6). Catalysed by ribose 5-phosphate isomerase A: AAW31_18135.
6) D-Ribose 5-phosphate + D-Xylulose 5-phosphate <=> Sedoheptulose 7-phosphate + D-Glyceraldehyde 3-phosphate. Sedoheptulose 7-phosphate + D-Glyceraldehyde 3-phosphate <=> D-Ribose 5-phosphate + D-Xylulose 5-phosphate (R01641, EC 2.2.1.1). Catalysed by transketolase: AAW31_00235, AAW31_12050.
7) Sedoheptulose 7-phosphate + D-Glyceraldehyde 3-phosphate <=> D-Erythrose 4-phosphate + D-Fructose 6-phosphate (R08575, EC 2.2.1.2). Catalysed by transaldolase: AAW31_09010.
8) D-Erythrose 4-phosphate + D-Xylulose 5-phosphate <=> D-Fructose 6-phosphate + D-Glyceraldehyde 3-phosphate. D-Fructose 6-phosphate + D-Glyceraldehyde 3-phosphate <=> D-Erythrose 4-phosphate + D-Xylulose 5-phosphate (R01067, EC 2.2.1.1). Catalysed by transketolase: AAW31_00235, AAW31_12050.
9) D-Fructose 6-phosphate <=> alpha-D-Glucose 6-phosphate. alpha-D-Glucose 6-phosphate <=> D-Fructose 6-phosphate (R13199, EC 5.3.1.9). Catalysed by glucose-6-phosphate isomerase: pgi (AAW31_09425).
10) alpha-D-Glucose 6-phosphate <=> beta-D-Glucose 6-phosphate (R02739, EC 5.3.1.9). Catalysed by glucose-6-phosphate isomerase: pgi.

[Reaction sequence 2]
1) alpha-D-Glucose => alpha-D-Glucose 6-phosphate. ATP + alpha-D-Glucose <=> ADP + alpha-D-Glucose 6-phosphate (R01786, EC 2.7.1.2). Catalysed by glucokinase: AAW31_00730.
2) alpha-D-Glucose 6-phosphate <=> D-Fructose 6-phosphate. Reaction R13199 (pgi), as in step 9 of reaction sequence 1.
3) D-Fructose 6-phosphate => D-Fructose 1,6-bisphosphate. ATP + D-Fructose 6-phosphate <=> ADP + D-Fructose 1,6-bisphosphate (R00756, EC 2.7.1.11). Catalysed by ATP-dependent phosphofructokinase / diphosphate-dependent phosphofructokinase: AAW31_07680.
4) D-Fructose 1,6-bisphosphate <=> Glycerone phosphate + D-Glyceraldehyde 3-phosphate (R01068, EC 4.1.2.13). Catalysed by fructose-bisphosphate aldolase, class II: AAW31_06745, AAW31_12030; fructose-bisphosphate aldolase, class I: AAW31_12290.
5) Glycerone phosphate <=> D-Glyceraldehyde 3-phosphate. D-Glyceraldehyde 3-phosphate <=> Glycerone phosphate (R01015, EC 5.3.1.1). Catalysed by triosephosphate isomerase (TIM): AAW31_03900.
6) D-Glyceraldehyde 3-phosphate <=> 3-Phospho-D-glyceroyl phosphate. D-Glyceraldehyde 3-phosphate + Orthophosphate + NAD+ <=> 3-Phospho-D-glyceroyl phosphate + NADH + H+ (R01061, EC 1.2.1.12). Catalysed by glyceraldehyde 3-phosphate dehydrogenase (phosphorylating): AAW31_12045.
7) 3-Phospho-D-glyceroyl phosphate <=> 3-Phospho-D-glycerate. ATP + 3-Phospho-D-glycerate <=> ADP + 3-Phospho-D-glyceroyl phosphate (R01512, EC 2.7.2.3). Catalysed by phosphoglycerate kinase: AAW31_12040.
8) 3-Phospho-D-glycerate <=> 2-Phospho-D-glycerate. 2-Phospho-D-glycerate <=> 3-Phospho-D-glycerate (R01518, EC 5.4.2.11). Catalysed by 2,3-bisphosphoglycerate-dependent phosphoglycerate mutase: gpmA (AAW31_07520), gpmA (AAW31_08010).
9) 2-Phospho-D-glycerate <=> Phosphoenolpyruvate. 2-Phospho-D-glycerate <=> Phosphoenolpyruvate + H2O (R00658, EC 4.2.1.11). Catalysed by enolase 1/2/3: eno (AAW31_02750).
10) Phosphoenolpyruvate => Pyruvate. ATP + Pyruvate <=> ADP + Phosphoenolpyruvate (R00200, EC 2.7.1.40). Catalysed by pyruvate kinase: AAW31_12035.

[Reaction sequence 3]
1) Glycine => L-Serine. 5,10-Methylenetetrahydrofolate + Glycine + H2O <=> Tetrahydrofolate + L-Serine (R00945, EC 2.1.2.1). Catalysed by glycine hydroxymethyltransferase: glyA (AAW31_16175).
2) L-Serine => Hydroxypyruvate. L-Serine + Glyoxylate <=> Hydroxypyruvate + Glycine (R00588, EC 2.6.1.45). Catalysed by alanine-glyoxylate transaminase / serine-glyoxylate transaminase / serine-pyruvate transaminase: AAW31_05070.
3) Hydroxypyruvate => D-Glycerate. D-Glycerate + NAD+ <=> Hydroxypyruvate + NADH + H+ (R01388, EC 1.1.1.29). Catalysed by glycerate dehydrogenase: AAW31_13000.
4) D-Glycerate => 2-Phospho-D-glycerate. D-Glycerate + ATP <=> 2-Phospho-D-glycerate + ADP (R08572, EC 2.7.1.165). Catalysed by glycerate 2-kinase: AAW31_00520.
5) 2-Phospho-D-glycerate <=> Phosphoenolpyruvate. Reaction R00658 (eno), as in step 9 of reaction sequence 2.
6) Phosphoenolpyruvate => Oxaloacetate. Orthophosphate + Oxaloacetate <=> H2O + Phosphoenolpyruvate + CO2 (R00345, EC 4.1.1.31). Catalysed by phosphoenolpyruvate carboxylase: AAW31_09190.
7) Oxaloacetate <=> (S)-Malate. (S)-Malate + NAD+ <=> Oxaloacetate + NADH + H+ (R00342, EC 1.1.1.37). Catalysed by malate dehydrogenase: AAW31_11350.
8) (S)-Malate => L-Malyl-CoA. ATP + (S)-Malate + CoA <=> ADP + Orthophosphate + L-Malyl-CoA (R01256, EC 6.2.1.9). Catalysed by malate-CoA ligase subunit alpha: AAW31_08295; malate-CoA ligase subunit beta: sucC (AAW31_08290).
9) L-Malyl-CoA <=> Glyoxylate. L-Malyl-CoA <=> Acetyl-CoA + Glyoxylate (R00473, EC 4.1.3.24). Catalysed by malyl-CoA/(S)-citramalyl-CoA lyase: AAW31_08285.
10) Glyoxylate => Glycine. Reaction R00588 (AAW31_05070), as in step 2 of reaction sequence 3.

[Reaction sequence 4]
1) Acetyl-CoA + Oxaloacetate <=> Citrate. Citrate + CoA <=> Acetyl-CoA + H2O + Oxaloacetate (R00351, EC 2.3.3.1). Catalysed by citrate synthase: gltA (AAW31_16430).
2) Citrate => Isocitrate. Citrate <=> cis-Aconitate + H2O (R01325, EC 4.2.1.3). Catalysed by aconitate hydratase: acnA (AAW31_13700). Then: Isocitrate <=> cis-Aconitate + H2O (R01900, EC 4.2.1.3). Catalysed by aconitate hydratase: acnA. Alternatively: Citrate <=> Isocitrate (R01324, EC 4.2.1.3). Catalysed by aconitate hydratase: acnA.
3) Isocitrate => 2-Oxoglutarate. Isocitrate + NADP+ <=> Oxalosuccinate + NADPH + H+ (R01899, EC 1.1.1.42). Catalysed by isocitrate dehydrogenase: AAW31_16195. Then: Oxalosuccinate <=> 2-Oxoglutarate + CO2 (R00268, EC 1.1.1.42). Catalysed by isocitrate dehydrogenase: AAW31_16195. Alternatively: Isocitrate + NADP+ <=> 2-Oxoglutarate + CO2 + NADPH + H+ (R00267, EC 1.1.1.42). Catalysed by isocitrate dehydrogenase: AAW31_16195.
4) 2-Oxoglutarate + Enzyme N6-(lipoyl)lysine => [Dihydrolipoyllysine-residue succinyltransferase] S-succinyldihydrolipoyllysine. 2-Oxoglutarate + Thiamin diphosphate <=> 3-Carboxy-1-hydroxypropyl-ThPP + CO2 (R00621, EC 1.2.4.2). Catalysed by 2-oxoglutarate dehydrogenase E1 component: sucA (AAW31_16435). Then: 3-Carboxy-1-hydroxypropyl-ThPP + Enzyme N6-(lipoyl)lysine <=> [Dihydrolipoyllysine-residue succinyltransferase] S-succinyldihydrolipoyllysine + Thiamin diphosphate (R03316, EC 1.2.4.2). Catalysed by 2-oxoglutarate dehydrogenase E1 component: sucA. Alternatively: 2-Oxoglutarate + Enzyme N6-(lipoyl)lysine <=> [Dihydrolipoyllysine-residue succinyltransferase] S-succinyldihydrolipoyllysine + CO2 (R01700, EC 1.2.4.2). Catalysed by 2-oxoglutarate dehydrogenase E1 component: sucA.
5) [Dihydrolipoyllysine-residue succinyltransferase] S-succinyldihydrolipoyllysine => Succinyl-CoA + Enzyme N6-(dihydrolipoyl)lysine. Succinyl-CoA + Enzyme N6-(dihydrolipoyl)lysine <=> CoA + [Dihydrolipoyllysine-residue succinyltransferase] S-succinyldihydrolipoyllysine (R02570, EC 2.3.1.61). Catalysed by 2-oxoglutarate dehydrogenase E2 component (dihydrolipoamide succinyltransferase): AAW31_16440.
6) Enzyme N6-(dihydrolipoyl)lysine => Enzyme N6-(lipoyl)lysine. Enzyme N6-(dihydrolipoyl)lysine + NAD+ <=> Enzyme N6-(lipoyl)lysine + NADH + H+ (R07618, EC 1.8.1.4). Catalysed by dihydrolipoyl dehydrogenase: AAW31_03535, AAW31_14310, AAW31_15560.
7) Succinyl-CoA <=> Succinate. ATP + Succinate + CoA <=> ADP + Orthophosphate + Succinyl-CoA (R00405, EC 6.2.1.5). Catalysed by succinyl-CoA synthetase alpha subunit: AAW31_03265; succinyl-CoA synthetase beta subunit: sucC (AAW31_03270).
8) Succinate <=> Fumarate. Quinone + Succinate <=> Hydroquinone + Fumarate (R02164, EC 1.3.5.1). Catalysed by succinate dehydrogenase flavoprotein subunit: AAW31_02760; succinate dehydrogenase iron-sulfur subunit: sdhB (AAW31_16420); succinate dehydrogenase cytochrome b subunit: AAW31_02770; succinate dehydrogenase membrane anchor subunit: AAW31_02765.
9) Fumarate <=> (S)-Malate. (S)-Malate <=> Fumarate + H2O (R01082, EC 4.2.1.2). Catalysed by fumarate hydratase, class II: AAW31_10905.
10) (S)-Malate <=> Oxaloacetate. Reaction R00342 (AAW31_11350), as in step 7 of reaction sequence 3.

[Reaction sequence 5]
1) Glycine + Lipoylprotein <=> [Protein]-S8-aminomethyldihydrolipoyllysine + CO2 (R03425, EC 1.4.4.2). Catalysed by glycine cleavage system P protein (glycine dehydrogenase) subunit 1: AAW31_14255; glycine cleavage system P protein (glycine dehydrogenase) subunit 2: AAW31_14260.
2) [Protein]-S8-aminomethyldihydrolipoyllysine + Tetrahydrofolate <=> Dihydrolipoylprotein + 5,10-Methylenetetrahydrofolate + Ammonia (R04125, EC 2.1.2.10). Catalysed by glycine cleavage system T protein (aminomethyltransferase): AAW31_14245.
3) Dihydrolipoylprotein => Lipoylprotein. Dihydrolipoylprotein + NAD+ <=> Lipoylprotein + NADH + H+ (R03815, EC 1.8.1.4). Catalysed by dihydrolipoyl dehydrogenase: AAW31_03535, AAW31_14310, AAW31_15560.
4) From the substrate of step 2: Glycine + Tetrahydrofolate => Ammonia + 5,10-Methylenetetrahydrofolate. Glycine + Tetrahydrofolate + NAD+ <=> 5,10-Methylenetetrahydrofolate + Ammonia + CO2 + NADH + H+ (R01221, EC 1.4.1.27). Catalysed by glycine cleavage system P protein (glycine dehydrogenase) subunit 1: AAW31_14255; glycine cleavage system P protein (glycine dehydrogenase) subunit 2: AAW31_14260; dihydrolipoyl dehydrogenase: AAW31_03535, AAW31_14310, AAW31_15560; glycine cleavage system T protein (aminomethyltransferase): AAW31_14245; glycine cleavage system H protein: AAW31_14250.

[Reaction sequence 6]
1) 3-Phospho-D-glycerate => 3-Phosphonooxypyruvate. 3-Phospho-D-glycerate + NAD+ <=> 3-Phosphonooxypyruvate + NADH + H+ (R01513, EC 1.1.1.95). Catalysed by D-3-phosphoglycerate dehydrogenase / 2-oxoglutarate reductase: AAW31_15915, AAW31_16755.
2) 3-Phosphonooxypyruvate => O-Phospho-L-serine. O-Phospho-L-serine + 2-Oxoglutarate <=> 3-Phosphonooxypyruvate + L-Glutamate (R04173, EC 2.6.1.52). Catalysed by phosphoserine aminotransferase: AAW31_16750.
3) O-Phospho-L-serine => L-Serine. O-Phospho-L-serine + H2O <=> L-Serine + Orthophosphate (R00582, EC 3.1.3.3). Catalysed by phosphoserine phosphatase: AAW31_17720.

[Reaction sequence 7]
1) L-Serine => O-Acetyl-L-serine. L-Serine + Acetyl-CoA <=> O-Acetyl-L-serine + CoA (R00586, EC 2.3.1.30). Catalysed by serine O-acetyltransferase: AAW31_09095.
2) O-Acetyl-L-serine + Hydrogen sulfide => L-Cysteine. O-Acetyl-L-serine + Hydrogen sulfide <=> L-Cysteine + Acetate (R00897, EC 2.5.1.47). Catalysed by cysteine synthase: AAW31_09090.

[Reaction sequence 8 (genes listed for only part of it)]
1) CO2 + D-Ribulose 1,5-bisphosphate => 3-Phospho-D-glycerate. D-Ribulose 1,5-bisphosphate + CO2 + H2O <=> 2 3-Phospho-D-glycerate (R00024, EC 4.1.1.39). Catalysed by ribulose-bisphosphate carboxylase large chain: rbcL (AAW31_06725), rbcL (AAW31_13310); ribulose-bisphosphate carboxylase small chain: AAW31_06730, AAW31_13315.
2) 3-Phospho-D-glycerate <=> 3-Phospho-D-glyceroyl phosphate. Reaction R01512 (AAW31_12040), as in step 7 of reaction sequence 2.
3) 3-Phospho-D-glyceroyl phosphate <=> D-Glyceraldehyde 3-phosphate. Reaction R01061 (AAW31_12045), as in step 6 of reaction sequence 2.
4) D-Glyceraldehyde 3-phosphate <=> Glycerone phosphate. Reaction R01015 (AAW31_03900), as in step 5 of reaction sequence 2.
5) D-Glyceraldehyde 3-phosphate + Glycerone phosphate <=> D-Fructose 1,6-bisphosphate. Reaction R01068 (AAW31_06745, AAW31_12030, AAW31_12290), as in step 4 of reaction sequence 2.
6) D-Fructose 1,6-bisphosphate => D-Fructose 6-phosphate. Reaction R00762. No gene is listed for this step.
7) D-Fructose 6-phosphate + D-Glyceraldehyde 3-phosphate <=> D-Erythrose 4-phosphate + D-Xylulose 5-phosphate. Reaction R01067 (AAW31_00235, AAW31_12050), as in step 8 of reaction sequence 1.
8) D-Erythrose 4-phosphate + Glycerone phosphate => Sedoheptulose 1,7-bisphosphate. Sedoheptulose 1,7-bisphosphate <=> Glycerone phosphate + D-Erythrose 4-phosphate (R01829, EC 4.1.2.13). Catalysed by fructose-bisphosphate aldolase, class II: AAW31_06745, AAW31_12030; fructose-bisphosphate aldolase, class I: AAW31_12290.
9) From the product of step 7: D-Erythrose 4-phosphate + D-Fructose 6-phosphate <=> Sedoheptulose 7-phosphate + D-Glyceraldehyde 3-phosphate. Reaction R08575 (AAW31_09010), as in step 7 of reaction sequence 1.
10) From the product of step 8: Sedoheptulose 1,7-bisphosphate => Sedoheptulose 7-phosphate. Reaction R01845. No gene is listed for this step.
11) Sedoheptulose 7-phosphate + D-Glyceraldehyde 3-phosphate <=> D-Ribose 5-phosphate + D-Xylulose 5-phosphate. Reaction R01641 (AAW31_00235, AAW31_12050), as in step 6 of reaction sequence 1.
12) D-Ribose 5-phosphate <=> D-Ribulose 5-phosphate. Reaction R01056 (AAW31_18135), as in step 5 of reaction sequence 1.
13) From the product of step 11: D-Xylulose 5-phosphate <=> D-Ribulose 5-phosphate. Reaction R01529 (AAW31_03085), as in step 4 of reaction sequence 1.
14) D-Ribulose 5-phosphate => D-Ribulose 1,5-bisphosphate. ATP + D-Ribulose 5-phosphate <=> ADP + D-Ribulose 1,5-bisphosphate (R01523, EC 2.7.1.19). Catalysed by phosphoribulokinase: AAW31_03460.

[Reaction sequence 9 (genes listed for only part of it)]
1) D-Ribulose 1,5-bisphosphate => 2-Phosphoglycolate + 3-Phospho-D-glycerate. D-Ribulose 1,5-bisphosphate + Oxygen <=> 3-Phospho-D-glycerate + 2-Phosphoglycolate (R03140, EC 4.1.1.39). Catalysed by ribulose-bisphosphate carboxylase large chain: rbcL; ribulose-bisphosphate carboxylase small chain: AAW31_06730, AAW31_13315.
2) 2-Phosphoglycolate => Glycolate. Reaction R01334. No gene is listed for this step.
3) Glycolate + Oxygen => Glyoxylate + Hydrogen peroxide. Reaction R00475. No gene is listed for this step.
4) Hydrogen peroxide => Oxygen. 2 Hydrogen peroxide <=> Oxygen + 2 H2O (R00009, EC 1.11.1.6). Catalysed by catalase: AAW31_06685, katE (AAW31_07035).
5) From the product of step 3: Glyoxylate + L-Glutamate => 2-Oxoglutarate + Glycine. Glycine + 2-Oxoglutarate <=> Glyoxylate + L-Glutamate (R00372, EC 2.6.1.44). Catalysed by alanine-glyoxylate transaminase / serine-glyoxylate transaminase / serine-pyruvate transaminase: AAW31_05070.
* Alternative to step 5: Glyoxylate => Glycine. L-Alanine + Glyoxylate <=> Pyruvate + Glycine (R00369, EC 2.6.1.44). Catalysed by alanine-glyoxylate transaminase / serine-glyoxylate transaminase / serine-pyruvate transaminase: AAW31_05070.
6) Glycine => L-Serine. Reaction R00945 (glyA), as in step 1 of reaction sequence 3.
7) L-Serine + Glyoxylate => Hydroxypyruvate + Glycine. Reaction R00588 (AAW31_05070), as in step 2 of reaction sequence 3.
8) Hydroxypyruvate => D-Glycerate. Reaction R01388 (AAW31_13000), as in step 3 of reaction sequence 3.
9) D-Glycerate => 3-Phospho-D-glycerate. Reaction R01514. No gene is listed for this step.
10) From the product of step 7: Glycine => Ammonia. Reaction R01221 (AAW31_14255, AAW31_14260, AAW31_03535, AAW31_14310, AAW31_15560, AAW31_14245, AAW31_14250), as in step 4 of reaction sequence 5.

[Further reactions]
* Acetyl-CoA => Malonyl-CoA. ATP + Acetyl-CoA + HCO3- <=> ADP + Orthophosphate + Malonyl-CoA (R00742, EC 6.4.1.2). Catalysed by acetyl-CoA carboxylase, biotin carboxylase subunit: AAW31_05020; acetyl-CoA carboxylase carboxyl transferase subunit alpha: AAW31_08680; acetyl-CoA carboxylase carboxyl transferase subunit beta: AAW31_15700; acetyl-CoA carboxylase biotin carboxyl carrier protein: AAW31_05015.
* Propanoyl-CoA <=> L-erythro-3-Methylmalyl-CoA. Propanoyl-CoA + Glyoxylate <=> L-erythro-3-Methylmalyl-CoA (R00934, EC 4.1.3.24). Catalysed by malyl-CoA/(S)-citramalyl-CoA lyase: AAW31_08285.
* (3S)-Citramalyl-CoA <=> Acetyl-CoA + Pyruvate (R00237, EC 4.1.3.25). Catalysed by malyl-CoA/(S)-citramalyl-CoA lyase: AAW31_08285.
* (S)-3-Hydroxybutanoyl-CoA <=> Acetoacetyl-CoA. (S)-3-Hydroxybutanoyl-CoA + NAD+ <=> Acetoacetyl-CoA + NADH + H+ (R01975, EC 1.1.1.35). Catalysed by 3-hydroxyacyl-CoA dehydrogenase: AAW31_14950.
* Acetoacetyl-CoA <=> Acetyl-CoA. 2 Acetyl-CoA <=> CoA + Acetoacetyl-CoA (R00238, EC 2.3.1.9). Catalysed by acetyl-CoA C-acetyltransferase: AAW31_08480.
* Pyruvate => Phosphoenolpyruvate. ATP + Pyruvate + H2O <=> AMP + Phosphoenolpyruvate + Orthophosphate (R00199, EC 2.7.9.2). Catalysed by pyruvate, water dikinase: AAW31_15130.
* Acetate <=> Acetyl phosphate. ATP + Acetate <=> ADP + Acetyl phosphate (R00315, EC 2.7.2.1). Catalysed by acetate kinase: AAW31_09390.
* Acetate => Acetyl-CoA. ATP + Acetate + CoA <=> AMP + Diphosphate + Acetyl-CoA (R00235, EC 6.2.1.1). Catalysed by acetyl-CoA synthetase: AAW31_15755.
* Formate + Tetrahydrofolate => 10-Formyltetrahydrofolate. Tetrahydrofolate + Formate + ATP <=> ADP + Orthophosphate + 10-Formyltetrahydrofolate (R00943, EC 6.3.4.3). Catalysed by formate--tetrahydrofolate ligase: AAW31_12975.
* 10-Formyltetrahydrofolate => 5,10-Methenyltetrahydrofolate. 5,10-Methenyltetrahydrofolate + H2O <=> 10-Formyltetrahydrofolate + H+ (R01655, EC 3.5.4.9). Catalysed by methylenetetrahydrofolate dehydrogenase (NADP+) / methenyltetrahydrofolate cyclohydrolase: AAW31_15030.
* 5,10-Methenyltetrahydrofolate => 5,10-Methylenetetrahydrofolate. 5,10-Methylenetetrahydrofolate + NADP+ <=> 5,10-Methenyltetrahydrofolate + NADPH (R01220, EC 1.5.1.5). Catalysed by methylenetetrahydrofolate dehydrogenase (NADP+) / methenyltetrahydrofolate cyclohydrolase: AAW31_15030.
* 5,10-Methylenetetrahydrofolate => 5-Methyltetrahydrofolate. 5-Methyltetrahydrofolate + NAD+ <=> 5,10-Methylenetetrahydrofolate + NADH + H+ (R07168, EC 1.5.1.54). Catalysed by methylenetetrahydrofolate reductase (NADH): AAW31_05745.
* (S)-Malate <=> Pyruvate + CO2. (S)-Malate + NADP+ <=> Pyruvate + CO2 + NADPH + H+ (R00216, EC 1.1.1.40). Catalysed by malate dehydrogenase (oxaloacetate-decarboxylating)(NADP+): AAW31_18225.
* Methane => Methanol. Methane + Hydroquinone + Oxygen <=> Methanol + Quinone + H2O (R09518, EC 1.14.18.3). Catalysed by methane/ammonia monooxygenase subunit B: AAW31_01080, AAW31_05375; methane/ammonia monooxygenase subunit C: AAW31_01090, AAW31_05385.
* D-Ribose 5-phosphate <=> 5-Phospho-alpha-D-ribose 1-diphosphate. ATP + D-Ribose 5-phosphate <=> AMP + 5-Phospho-alpha-D-ribose 1-diphosphate (R01049, EC 2.7.6.1). Catalysed by ribose-phosphate pyrophosphokinase: AAW31_09635.
* (Z)-But-2-ene-1,2,3-tricarboxylate <=> (2S,3R)-3-Hydroxybutane-1,2,3-tricarboxylate. (2S,3R)-3-Hydroxybutane-1,2,3-tricarboxylate <=> (Z)-But-2-ene-1,2,3-tricarboxylate + H2O (R04425, EC 4.2.1.99). Catalysed by aconitate hydratase A / 2-methylisocitrate dehydratase: acnA.
* Pyruvate => Acetyl-CoA. Pyruvate + CoA + NAD+ <=> Acetyl-CoA + CO2 + NADH + H+ (R00209, EC 1.2.1.104). Catalysed by pyruvate dehydrogenase E1 component: aceE (AAW31_15025); dihydrolipoyl dehydrogenase: AAW31_03535, AAW31_14310, AAW31_15560; pyruvate dehydrogenase E2 component (dihydrolipoyllysine-residue acetyltransferase): AAW31_15020.
* 2-Oxoglutarate => Succinyl-CoA. 2-Oxoglutarate + CoA + NAD+ <=> Succinyl-CoA + CO2 + NADH + H+ (R08549, EC 1.2.1.105). Catalysed by 2-oxoglutarate dehydrogenase E1 component: sucA; dihydrolipoyl dehydrogenase: AAW31_03535, AAW31_14310, AAW31_15560; 2-oxoglutarate dehydrogenase E2 component (dihydrolipoamide succinyltransferase): AAW31_16440.
* alpha-D-Glucose 6-phosphate <=> beta-D-Fructose 6-phosphate (R02740, EC 5.3.1.9). Catalysed by glucose-6-phosphate isomerase: pgi.
* L-Serine => Ammonia + Pyruvate. L-Serine <=> Pyruvate + Ammonia (R00220, EC 4.3.1.17, 4.3.1.19). Catalysed by L-serine dehydratase: AAW31_02700; threonine dehydratase: AAW31_05520.
* D-Gluconic acid => 6-Phospho-D-gluconate. ATP + D-Gluconic acid <=> ADP + 6-Phospho-D-gluconate (R01737, EC 2.7.1.12). Catalysed by gluconokinase: AAW31_10535.
* Formaldehyde => Formate. S-Formylglutathione + H2O <=> Formate + Glutathione (R00527, EC 3.1.2.12). Catalysed by S-formylglutathione hydrolase: AAW31_13550.
* Formaldehyde => Formate. S-(Hydroxymethyl)glutathione + NAD+ <=> S-Formylglutathione + NADH + H+ (R06983, EC 1.1.1.284). Catalysed by S-(hydroxymethyl)glutathione dehydrogenase / alcohol dehydrogenase: AAW31_04245, AAW31_13545.
* Links beta-D-Glucose and D-Glucono-1,5-lactone. beta-D-Glucose + NAD+ <=> D-Glucono-1,5-lactone + NADH + H+ (R01520, EC 1.1.1.47). Catalysed by glucose 1-dehydrogenase: AAW31_10525.
* Links beta-D-Glucose and D-Glucono-1,5-lactone. beta-D-Glucose + NADP+ <=> D-Glucono-1,5-lactone + NADPH + H+ (R01521, EC 1.1.1.47). Catalysed by glucose 1-dehydrogenase: AAW31_10525.

The pathway described above: Carbon metabolism - Nitrosomonas communis
KEGG pathway nco01200
Class: Pathway map

[Modules complete in this genome]
* Serine biosynthesis, glycerate-3P => serine (M00020)
* Cysteine biosynthesis, serine => cysteine (M00021)
* Formaldehyde assimilation, serine pathway (M00346)
* Citrate cycle, first carbon oxidation, oxaloacetate => 2-oxoglutarate (M00010)
* Citrate cycle, second carbon oxidation, 2-oxoglutarate => oxaloacetate (M00011)
* Glycolysis, core module involving three-carbon compounds (M00002)
* Pentose phosphate pathway (Pentose phosphate cycle) (M00004)
* PRPP biosynthesis, ribose-5P => PRPP (M00005)
* Pentose phosphate pathway, oxidative phase, glucose-6P => ribulose-5P (M00006)
* Glycolysis (Embden-Meyerhof pathway), glucose => pyruvate (M00001)
* Pentose phosphate pathway, non-oxidative phase, fructose-6P => ribose-5P (M00007)
* Citrate cycle (TCA cycle, Krebs cycle) (M00009)
* Glycine cleavage system (M00621)
* CAM (Crassulacean acid metabolism), dark (M00168)
* Pyruvate oxidation, pyruvate => acetyl-CoA (M00307)
